iCre1355_mixo (FarukEfe/McMasterU-iGEM-2025-Modelling): One carbon pool by folate
Organism: Chlamydomonas reinhardtii
17 reactions and 13 genes.

reaction | equation | compartment | EC | gene rule | PMID
MDUMT: 5,10-Methylenetetrahydrofolate:dUMP C-methyltransferase | dUMP + 5,10-Methylenetetrahydrofolate <-> 7,8-Dihydrofolate + dTMP | cytosol | - | Cre17.g715900.t1.2 | -
DHFR2i: Dihydrofolate reductase (NAD+) | 7,8-Dihydrofolate + NADH + H+ -> 5,6,7,8-Tetrahydrofolate + NAD+ | cytosol | 1.5.1.3 | Cre17.g715900.t1.2 | -
DHFRi: Dihydrofolate reductase (NADP+) | 7,8-Dihydrofolate + NADPH + H+ -> 5,6,7,8-Tetrahydrofolate + NADP+ | cytosol | - | Cre17.g715900.t1.2 | -
MTHFOR_nadp: 5,10-methylenetetrahydrofolate:NADP+ oxidoreductase | 5,10-Methylenetetrahydrofolate + NADP+ + H+ <-> 5,10-Methenyltetrahydrofolate + NADPH | cytosol | - | Cre17.g698450.t1.2 | -
FTAL: 5-Formiminotetrahydrofolate ammonia-lyase (cyclizing) | 5,10-Methenyltetrahydrofolate + Ammonium -> 5-Formiminotetrahydrofolate + 3 H+ | cytosol | 4.3.1.4 | Cre06.g267000.t1.1 | -
FOLR2: Folate reductase | Folate + NADPH + H+ -> 7,8-Dihydrofolate + NADP+ | cytosol | 1.5.1.3 | Cre17.g715900.t1.2 | -
FTCL: 5-Formyltetrahydrofolate cyclo-ligase (ADP-forming) | ATP + 5-Formyltetrahydrofolate + H+ -> ADP + Phosphate + 5,10-Methenyltetrahydrofolate | mitochondria | 6.3.3.2 | Cre09.g403293.t1.1 | -
FTHFO: 10-formyltetrahydrofolate:NADP+ oxidoreductase | 10-Formyltetrahydrofolate + NADP+ + H2O -> 5,6,7,8-Tetrahydrofolate + CO2 + NADPH + H+ | cytosol | - | Cre12.g500150.t1.1 | -
MTAM: 5,10-Methenyltetrahydrofolate aminomethyltransferase | 5-Formyltetrahydrofolate + 2 H+ -> 5,10-Methenyltetrahydrofolate + H2O | mitochondria | 2.1.2.10 | Cre10.g459000.t1.1 and (Cre12.g552850.t1.1 or Cre03.g193750.t1.1) | -
FPGFTh: 10-Formyltetrahydrofolate:5'-phosphoribosylglycinamide formyltransferase, chloroplast | 10-Formyltetrahydrofolate + N1-(5-Phospho-D-ribosyl)glycinamide <-> 5,6,7,8-Tetrahydrofolate + N2-Formyl-N1-(5-phospho-D-ribosyl)glycinamide + H+ | chloroplast | 2.1.2.2 | Cre12.g550700.t1.2 or Cre18.g749497.t1.1 | -
FGFTh: N2-Formyl-N1-(5-phospho-D-ribosyl)glycinamide formyltransferase, chloroplast | N2-Formyl-N1-(5-phospho-D-ribosyl)glycinamide + 5,6,7,8-Tetrahydrofolate + 3 H+ -> N1-(5-Phospho-D-ribosyl)glycinamide + 5,10-Methenyltetrahydrofolate + H2O | chloroplast | 2.1.2.2 | Cre12.g550700.t1.2 or Cre18.g749497.t1.1 | -
FPGFTm: 10-Formyltetrahydrofolate:5'-phosphoribosylglycinamide formyltransferase, mitochondria | 10-Formyltetrahydrofolate + N1-(5-Phospho-D-ribosyl)glycinamide <-> 5,6,7,8-Tetrahydrofolate + N2-Formyl-N1-(5-phospho-D-ribosyl)glycinamide + H+ | mitochondria | 2.1.2.2 | Cre12.g550700.t1.2 or Cre07.g318750.t1.2 | -
FGFTm: N2-Formyl-N1-(5-phospho-D-ribosyl)glycinamide formyltransferase, mitochondria | N2-Formyl-N1-(5-phospho-D-ribosyl)glycinamide + 5,6,7,8-Tetrahydrofolate + 3 H+ -> N1-(5-Phospho-D-ribosyl)glycinamide + 5,10-Methenyltetrahydrofolate + H2O | mitochondria | 2.1.2.2 | Cre12.g550700.t1.2 or Cre07.g318750.t1.2 | -
METSm: 5-Methyltetrahydrofolate:L-homocysteine S-methyltransferase | 5-Methyltetrahydrofolate + L-Homocysteine <-> 5,6,7,8-Tetrahydrofolate + L-Methionine | mitochondria | 2.1.1.13 | Cre06.g250902.t1.1 | -
MTAM_nh4: 5,10-Methenyltetrahydrofolate aminomethyltransferase (ammonia-forming) | S-Aminomethyldihydrolipoylprotein + 5,6,7,8-Tetrahydrofolate + H+ <-> Dihydrolipolprotein + 5,10-Methylenetetrahydrofolate + Ammonium | mitochondria | 2.1.2.10 | Cre10.g459000.t1.1 and (Cre12.g552850.t1.1 or Cre03.g193750.t1.1) | -
MTHFO: 5-methyltetrahydrofolate:NAD+ oxidoreductase | 5,10-Methylenetetrahydrofolate + NADH + H+ -> 5-Methyltetrahydrofolate + NAD+ | mitochondria | 1.5.1.20 | Cre10.g433600.t1.2 | -
MTHFO_nadp: 5-methyltetrahydrofolate:NADP+ oxidoreductase | 5,10-Methylenetetrahydrofolate + NADPH + H+ -> 5-Methyltetrahydrofolate + NADP+ | mitochondria | 1.5.1.20 | Cre10.g433600.t1.2 | -

Genes: Cre12.g550700.t1.2, Cre18.g749497.t1.1, Cre07.g318750.t1.2, Cre17.g715900.t1.2, Cre06.g250902.t1.1, Cre10.g459000.t1.1, Cre12.g552850.t1.1, Cre03.g193750.t1.1, Cre17.g698450.t1.2, Cre06.g267000.t1.1, Cre09.g403293.t1.1, Cre12.g500150.t1.1, Cre10.g433600.t1.2